A KEGG organism pathway
Organism: Bradyrhizobium genosp. A (Prokaryotes > Bacteria > Alphaproteobacteria > Bradyrhizobium)
Genes are placed on KEGG's reference pathway by orthology. The organism may not use every step.
Only part of this genome's gene assignments is listed here.

Reaction sequence 1:
1) L-Arginine => L-Ornithine. L-Arginine + H2O <=> L-Ornithine + Urea (R00551, EC 3.5.3.1). Catalysed by arginase: rocF (ACP2YP_28220).
2) L-Ornithine => Putrescine. L-Ornithine <=> Putrescine + CO2 (R00670, EC 4.1.1.17). Catalysed by ornithine decarboxylase: ACP2YP_14745.

Reaction sequence 2 (genes listed for only part of it):
1) L-Glutamate => L-Glutamyl 5-phosphate. ATP + L-Glutamate <=> ADP + L-Glutamyl 5-phosphate (R00239, EC 2.7.2.11). Catalysed by glutamate 5-kinase: proB (ACP2YP_02410).
2) L-Glutamyl 5-phosphate => L-Glutamate 5-semialdehyde. Reaction R03313.
3) L-Glutamate 5-semialdehyde <=> (S)-1-Pyrroline-5-carboxylate. L-Glutamate 5-semialdehyde <=> (S)-1-Pyrroline-5-carboxylate + H2O (R03314). Non-enzymatic.
4) (S)-1-Pyrroline-5-carboxylate <=> L-Proline. L-Proline + NADP+ <=> (S)-1-Pyrroline-5-carboxylate + NADPH + H+ (R01251, EC 1.5.1.2). Catalysed by pyrroline-5-carboxylate reductase: proC (ACP2YP_06545).

Reaction sequence 3:
1) L-Proline => (S)-1-Pyrroline-5-carboxylate. L-Proline + Quinone <=> (S)-1-Pyrroline-5-carboxylate + Hydroquinone (R01253, EC 1.5.5.2). Catalysed by RHH-type transcriptional regulator, proline utilization regulon repressor / proline dehydrogenase / delta 1-pyrroline-5-carboxylate dehydrogenase: putA (ACP2YP_08310).
2) (S)-1-Pyrroline-5-carboxylate <=> L-Glutamate 5-semialdehyde. L-Glutamate 5-semialdehyde <=> (S)-1-Pyrroline-5-carboxylate + H2O (R03314). Non-enzymatic.
3) L-Glutamate 5-semialdehyde => L-Glutamate. L-Glutamate 5-semialdehyde + NADP+ + H2O <=> L-Glutamate + NADPH + H+ (R13148, EC 1.2.1.88). Catalysed by RHH-type transcriptional regulator, proline utilization regulon repressor / proline dehydrogenase / delta 1-pyrroline-5-carboxylate dehydrogenase: putA.

Reaction sequence 4:
1) L-Ornithine <=> L-Glutamate 5-semialdehyde. L-Ornithine + 2-Oxoglutarate <=> L-Glutamate 5-semialdehyde + L-Glutamate (R00667, EC 2.6.1.13). Catalysed by ornithine--oxo-acid transaminase: rocD (ACP2YP_12710), hpnO (ACP2YP_13450).
2) L-Glutamate 5-semialdehyde <=> (S)-1-Pyrroline-5-carboxylate. L-Glutamate 5-semialdehyde <=> (S)-1-Pyrroline-5-carboxylate + H2O (R03314). Non-enzymatic.
3) (S)-1-Pyrroline-5-carboxylate <=> L-Proline. L-Proline + NAD+ <=> (S)-1-Pyrroline-5-carboxylate + NADH + H+ (R01248, EC 1.5.1.2). Catalysed by pyrroline-5-carboxylate reductase: proC. Alternatively: Reaction R01251 (proC), as in step 4 of reaction sequence 2.
4) L-Proline => (S)-1-Pyrroline-5-carboxylate. Reaction R01253 (putA), as in step 1 of reaction sequence 3.

Further reactions:
* S-Adenosyl-L-methionine => S-Adenosylmethioninamine. S-Adenosyl-L-methionine + H+ <=> S-Adenosylmethioninamine + CO2 (R00178, EC 4.1.1.50). Catalysed by S-adenosylmethionine decarboxylase: speD (ACP2YP_33015).
* N4-Acetylaminobutanal => 4-Acetamidobutanoate. N4-Acetylaminobutanal + NAD+ + H2O <=> 4-Acetamidobutanoate + NADH + H+ (R05050, EC 1.2.1.3). Catalysed by aldehyde dehydrogenase (NAD+): ACP2YP_05825.
* 4-Guanidinobutanamide => 4-Guanidinobutanoate. 4-Guanidinobutanamide + H2O <=> 4-Guanidinobutanoate + Ammonia (R03180, EC 3.5.1.4). Catalysed by amidase: ACP2YP_04245.
* 4-Aminobutyraldehyde => 4-Aminobutanoate. 4-Aminobutyraldehyde + NADP+ + H2O <=> 4-Aminobutanoate + NADPH + H+ (R01986, EC 1.2.1.3). Catalysed by aldehyde dehydrogenase (NAD+): ACP2YP_05825.
* 4-Aminobutyraldehyde => 4-Aminobutanoate. 4-Aminobutyraldehyde + NAD+ + H2O <=> 4-Aminobutanoate + NADH + H+ (R02549, EC 1.2.1.3). Catalysed by aldehyde dehydrogenase (NAD+): ACP2YP_05825.
* L-Glutamate 5-semialdehyde => L-Glutamate. L-Glutamate 5-semialdehyde + NAD+ + H2O <=> L-Glutamate + NADH + H+ (R00245, EC 1.2.1.88). Catalysed by RHH-type transcriptional regulator, proline utilization regulon repressor / proline dehydrogenase / delta 1-pyrroline-5-carboxylate dehydrogenase: putA.
* (S)-1-Pyrroline-5-carboxylate => L-Glutamate. (S)-1-Pyrroline-5-carboxylate + NAD+ + 2 H2O <=> L-Glutamate + NADH + H+ (R00707, EC 1.2.1.88). Catalysed by RHH-type transcriptional regulator, proline utilization regulon repressor / proline dehydrogenase / delta 1-pyrroline-5-carboxylate dehydrogenase: putA.
* L-1-Pyrroline-3-hydroxy-5-carboxylate => Hydroxyproline. Hydroxyproline + NAD+ <=> L-1-Pyrroline-3-hydroxy-5-carboxylate + NADH + H+ (R03291, EC 1.5.1.2). Catalysed by pyrroline-5-carboxylate reductase: proC.
* L-1-Pyrroline-3-hydroxy-5-carboxylate => Hydroxyproline. Hydroxyproline + NADP+ <=> L-1-Pyrroline-3-hydroxy-5-carboxylate + NADPH + H+ (R03293, EC 1.5.1.2). Catalysed by pyrroline-5-carboxylate reductase: proC.
* L-4-Hydroxyglutamate semialdehyde => L-erythro-4-Hydroxyglutamate. L-erythro-4-Hydroxyglutamate + NADH + H+ <=> L-4-Hydroxyglutamate semialdehyde + NAD+ + H2O (R05051, EC 1.2.1.88). Catalysed by RHH-type transcriptional regulator, proline utilization regulon repressor / proline dehydrogenase / delta 1-pyrroline-5-carboxylate dehydrogenase: putA.
* L-erythro-4-Hydroxyglutamate => (4R)-4-Hydroxy-2-oxoglutarate. L-erythro-4-Hydroxyglutamate + 2-Oxoglutarate <=> (4R)-4-Hydroxy-2-oxoglutarate + L-Glutamate (R05052, EC 2.6.1.1). Catalysed by aspartate aminotransferase: ACP2YP_31580, ACP2YP_32565, ACP2YP_33530, ACP2YP_33645, ACP2YP_33770.
* L-1-Pyrroline-3-hydroxy-5-carboxylate => L-erythro-4-Hydroxyglutamate. L-1-Pyrroline-3-hydroxy-5-carboxylate + NAD+ + 2 H2O <=> L-erythro-4-Hydroxyglutamate + NADH + H+ (R04444, EC 1.2.1.88). Catalysed by RHH-type transcriptional regulator, proline utilization regulon repressor / proline dehydrogenase / delta 1-pyrroline-5-carboxylate dehydrogenase: putA.
* L-1-Pyrroline-3-hydroxy-5-carboxylate => L-erythro-4-Hydroxyglutamate. L-1-Pyrroline-3-hydroxy-5-carboxylate + NADP+ + 2 H2O <=> L-erythro-4-Hydroxyglutamate + NADPH + H+ (R04445, EC 1.2.1.88). Catalysed by RHH-type transcriptional regulator, proline utilization regulon repressor / proline dehydrogenase / delta 1-pyrroline-5-carboxylate dehydrogenase: putA.
* Peptide => L-Proline. Peptide + H2O <=> L-Proline + Peptide (R00135, EC 3.4.11.5). Catalysed by proline iminopeptidase: pip (ACP2YP_31205).

Name of this pathway: Arginine and proline metabolism - Bradyrhizobium genosp. A
KEGG pathway bgea00330
Class: Metabolism > Amino acid metabolism

Modules complete in this genome:
* Polyamine biosynthesis, arginine => ornithine => putrescine (M00134)
* Proline biosynthesis, glutamate => proline (M00015)
* Proline degradation, proline => glutamate (M00970)
